1350_or_mb1_mdr_rdr_dp_mb2_lib_bz_fix (JorgeAEP/JorgeEspejel_MasterThesis): Lysine metabolism
Organism: an organism or community that the file does not name
6 reactions and 4 genes.
The model file names no subsystems; reactions are grouped by the subsystem or pathway that their identifiers have in BiGG, VMH, KEGG or MetaCyc, so a group may be only a fragment of its pathway.

1. Cadaverine aminotranferase
   1,5-Diaminopentane + 2-Oxoglutarate → L-Glutamate + H2O + H+ + Piperideine  (cytosol)

2. 5-aminopentanoate:2-oxoglutarate aminotransferase, EC 2.6.1.48
   5-Aminopentanoate + 2-Oxoglutarate ⇌ L-Glutamate + 5-Oxopentanoate  (cytosol)

3. Glutarate-semialdehyde:NAD+ oxidoreductase, EC 1.2.1.20
   H2O + Nicotinamide adenine dinucleotide + 5-Oxopentanoate ⇌ Glutarate + 2 H+ + Nicotinamide adenine dinucleotide - reduced  (cytosol)
   Genes: PHODBB_03020 or PHODBB_03021

4. Glutaryl-CoA synthetase, EC 6.2.1.6
   ATP + Coenzyme A + Glutarate → ADP + Glutaryl-CoA mitochondria + Phosphate  (cytosol)

5. Glutaryl-CoA dehydrogenase (citosol), EC 1.3.8.6, 1.3.99.7
   Flavin adenine dinucleotide oxidized + H+ + Glutaryl-CoA mitochondria → Crotonoyl-CoA + CO2 + Flavin adenine dinucleotide reduced  (cytosol)
   Genes: PHODBB_01303

6. Piperideine dehydrogenase, EC 1.5.1
   2 H2O + Nicotinamide adenine dinucleotide + Piperideine → 5-Aminopentanoate + H+ + Nicotinamide adenine dinucleotide - reduced  (cytosol)
   Genes: PHODBB_02331